One subsystem of Zymomonas mobilis ZM4 (cnapy-org/CNApy-projects), a genome-scale metabolic model of Zymomonas mobilis: 4 reactions and 2 genes.
The model file names no subsystems; reactions are grouped by the subsystem or pathway that their identifiers have in BiGG, VMH, KEGG or MetaCyc, so a group may be only a fragment of its pathway.

1. spontaneous
   6-Amino-2-oxohexanoate;2-Oxo-6-aminocaproate <=> H2O;Water + delta1-Piperideine-2-carboxylate; 1,2-Didehydropiperidine-2-carboxylate; 1-Piperideine-2-carboxylate  (cytoplasm)

2. 1-piperideine-2-carboxylate or 1-pyrroline-2-carboxylate reductase [NAD(P)H], EC 1.5.1.1
   NAD+; NAD; Nicotinamide adenine dinucleotide; DPN; Diphosphopyridine nucleotide; Nadide; beta-NAD+ + L-Pipecolate; Pipecolinic acid; Pipecolic acid; 2-Piperidinecarboxylic acid; (S)-Piperidine-2-carboxylic acid <=> NADH; DPNH; Reduced nicotinamide adenine dinucleotide + H+;Hydron + delta1-Piperideine-2-carboxylate; 1,2-Didehydropiperidine-2-carboxylate; 1-Piperideine-2-carboxylate  (cytoplasm)
   Genes: Q5NL11

3. 1-piperideine-2-carboxylate or 1-pyrroline-2-carboxylate reductase [NAD(P)H], EC 1.5.1.1
   NADP+; NADP; Nicotinamide adenine dinucleotide phosphate; beta-Nicotinamide adenine dinucleotide phosphate; TPN; Triphosphopyridine nucleotide; beta-NADP+ + L-Pipecolate; Pipecolinic acid; Pipecolic acid; 2-Piperidinecarboxylic acid; (S)-Piperidine-2-carboxylic acid <=> NADPH; TPNH; Reduced nicotinamide adenine dinucleotide phosphate + H+;Hydron + delta1-Piperideine-2-carboxylate; 1,2-Didehydropiperidine-2-carboxylate; 1-Piperideine-2-carboxylate  (cytoplasm)
   Genes: Q5NL11

4. glutarate-semialdehyde dehydrogenase, EC 1.2.1.20
   H2O;Water + NAD+; NAD; Nicotinamide adenine dinucleotide; DPN; Diphosphopyridine nucleotide; Nadide; beta-NAD+ + 5-Oxopentanoate; Glutarate semialdehyde <=> NADH; DPNH; Reduced nicotinamide adenine dinucleotide + 2 H+;Hydron + Glutarate; Glutaric acid; Pentanedioic acid; 1,3-Propanedicarboxylic acid  (cytoplasm)
   Genes: Q5NLN2

Genes: Q5NLN2, Q5NL11

Subsystem: Lysine degradation